One subsystem of Lactobacillus psittaci DSM 15354 (Tjmoutinho/Lactobacillus), a genome-scale metabolic model of Lactobacillus psittaci DSM 15354: 3 reactions and 3 genes.
The model file names no subsystems; reactions are grouped by the subsystem or pathway that their identifiers have in BiGG, VMH, KEGG or MetaCyc, so a group may be only a fragment of its pathway.

reaction | equation | compartment | EC | gene rule | PMID
L-cysteinylglycine dipeptidase | H2O + Cys-Gly ⇌ Glycine + L-Cysteine | cytosol | 3.4.11.1, 3.4.11.2, 3.4.11.23 | 1122152_._4_._peg_._85 or 1122152_._4_._peg_._211 | -
glutathione gamma-glutamylaminopeptidase | L-Glutamate + Cys-Gly → H2O + GSH | cytosol | 2.3.2.2, 3.4.19.13 | - | -
Thiosulfate:thiol sulfurtransferase | 2 GSH + H2S2O3 ⇌ H+ + Sulfite + Oxidized glutathione + H2S | cytosol | 2.8.1.3 | 1122152_._4_._peg_._739 | -

Genes: 1122152_._4_._peg_._85, 1122152_._4_._peg_._211, 1122152_._4_._peg_._739

Subsystem: Glutathione metabolism